Methylacidiphylum fumariolicum Pic - GEMv1.0.2 (cristalzucsd/Methylacidiphilum_fumariolicum), a genome-scale metabolic model of an organism or community that the file does not name: subsystems with one or two reactions
The model file names no subsystems; reactions are grouped by the subsystem or pathway that their identifiers have in BiGG, VMH, KEGG or MetaCyc, so a group may be only a fragment of its pathway.

Pyrimidine metabolism
1. DCTP deaminase (DCTPD2), EC 3.5.4.13
   CTP + H+ + H2O -> ammonium + UTP  (cytosol)
   Genes: dcd
2. Dihydrothymin dehydrogenase (NAD) (DURAD2x), EC 1.3.1.1
   NADH + H+ + thymine -> 5,6-dihydrothymine + NAD+  (cytosol)
   Genes: preA

adenosylcobalamin biosynthesis II (aerobic)
1. uroporphyrinogen-III C-methyltransferase (SAMU3_1)
   S-adenosyl-L-methionine + uroporphyrinogen-III -> S-adenosyl-L-homocysteine + precorrin-1 + H+  (cytosol)
   Genes: cobA
2. Pecorrin-1 methyltransferase (PC1MT)
   precorrin-1 + S-adenosyl-L-methionine -> S-adenosyl-L-homocysteine + precorrin-2  (cytosol)
   Genes: cobA

Lysine biosynthesis
1. 4-hydroxy-tetrahydrodipicolinate reductase (H4THDPRx), EC 1.17.1.8
   (2S,4S)-4-hydroxy-2,3,4,5-tetrahydrodipicolinate + NADH + H+ -> (S)-2,3,4,5-tetrahydrodipicolinate + NAD+ + H2O  (cytosol)
   Genes: dapB

Cofactor biosynthesis: Vitamin B6
1. 4-hydroxythreonine-4-phosphate dehydrogenase (HTHRPDH), EC 1.1.1.262
   NAD+ + 4-phosphooxy-L-threonine <-> CO2 + NADH + 3-amino-1-hydroxyacetone 1-phosphate  (cytosol)
   Genes: pdxA
2. Pyridoxine 5'-phosphate synthase (PDX5PS2), EC 2.6.99.2
   1-deoxy-D-xylulose 5-phosphate + 3-amino-1-hydroxyacetone 1-phosphate -> H+ + pyridoxine 5'-phosphate + phosphate + 2 H2O  (cytosol)
   Genes: KZZ20_RS09120

tRNA charging
1. Aspartyl-tRNA synthetase (ASPTRS), EC 6.1.1.23
   tRNAAsn + ATP + L-aspartate <-> AMP + an L-aspartyl-[tRNAAsn] + diphosphate  (cytosol)

Glycogen and sucrose metabolism
1. Sucrose phosphate synthase (SPS), EC 2.4.1.14
   UDP-alpha-D-glucose + beta-D-fructofuranose 6-phosphate <-> H+ + sucrose 6F-phosphate + UDP  (cytosol)
2. Sucrose-phosphate phosphatase (SPP), EC 3.1.3.24
   sucrose 6F-phosphate + H2O <-> phosphate + sucrose  (cytosol)

Central Metabolism
1. Ribulose-bisphosphate carboxylase (RBPC), EC 4.1.1.39
   CO2 + D-ribulose-1,5-bisphosphate + H2O -> 2 3-phospho-D-glycerate + 2 H+  (cytosol)
   Genes: KZZ20_RS10475 and KZZ20_RS10470

Inositol phosphate metabolism
1. Myo Inositol 1 phosphate synthase (MI1PS), EC 5.5.1.4
   D-glucopyranose 6-phosphate <-> 1D-myo-inositol 3-monophosphate  (cytosol)
2. 1D-myo-Inositol 3-phosphate phosphohydrolase (MI3PP), EC 3.1.3.25
   H2O + 1D-myo-inositol 3-monophosphate <-> myo-inositol + phosphate  (cytosol)
   Genes: KZZ20_RS05045

CoA Biosynthesis
1. 4'-Phosphopantothenate:L-cysteine ligase (PPNCL3), EC 6.3.2.51
   ATP + L-cysteine + (R)-4'-phosphopantothenate -> AMP + diphosphate + H+ + (R)-4'-phosphopantothenoyl-L-cysteine  (cytosol)
   Genes: KZZ20_RS02010 or KZZ20_RS04210

Energy Production and Conversion
1. Glyceraldehyde-3-phosphate dehydrogenase (NADP) (GAPDy), EC 1.2.1.13
   3-phospho-D-glyceroyl phosphate + NADPH + H+ -> D-glyceraldehyde 3-phosphate + NADP+ + phosphate  (cytosol)
   Genes: gap

ROS Detoxification
1. Superoxide dismutase (SPODM), EC 1.15.1.1
   2 H+ + 2 superoxide -> hydrogen peroxide + dioxygen  (cytosol)
   Genes: KZZ20_RS10190 or KZZ20_RS06400
2. Catalase (CAT), EC 1.11.1.21, 1.11.1.6
   2 hydrogen peroxide -> dioxygen + 2 H2O  (cytosol)

Glyoxylate Metabolism
1. Glycolate dehydrogenase (NADP) (GLYCLTDy), EC 1.1.99.14
   glycolate + NADP+ -> glyoxylate + NADPH + H+  (cytosol)
   Genes: KZZ20_RS02645 and glcE and glcF

Aminosugars metabolism
1. N acetylglucosamine 6 phosphate synthase (ACGAM6PS), EC 2.3.1.4
   acetyl-CoA + D-glucosamine 6-phosphate -> CoA + N-acetyl-D-glucosamine 6-phosphate + H+  (cytosol)
2. Phosphoacetylglucosamine mutase (ACGAMPM), EC 5.4.2.3
   N-acetyl-D-glucosamine 6-phosphate -> N-acetyl-alpha-D-glucosamine 1-phosphate  (cytosol)

Nucleotides
1. Sulfate adenylyltransferase (SADT), EC 2.7.7.4
   ATP + H+ + sulfate -> adenosine 5'-phosphosulfate + diphosphate  (cytosol)
   Genes: KZZ20_RS05810 and cysC

Methane metabolism
1. Formate dehydrogenase (FDH), EC 1.17.1.9
   formate + NAD+ -> CO2 + NADH  (cytosol)
   Genes: KZZ20_RS06670
2. Methanol dehydrogenase (cytochrome) (MEOHDHpp), EC 1.1.2.7
   2 an oxidized c-type cytochrome + methanol -> formaldehyde + 2 a reduced c-type cytochrome + 2 H+  (periplasm)
   Genes: KZZ20_RS02200 and KZZ20_RS02195 and KZZ20_RS02190

Phenylalanine, tyrosine and tryptophan biosynthesis
1. Phosphoribosylanthranilate isomerase (PRAI), EC 5.3.1.24
   N-(5-phosphoribosyl)-anthranilate <-> 1-(2-carboxyphenylamino)-1-deoxy-D-ribulose 5-phosphate  (cytosol)
   Genes: KZZ20_RS04225

Gluconeogenesis
1. Pyruvate dehydrogenase (dihydrolipoamide) reversible (PDHbr), EC 2.3.1.12
   acetyl-CoA + dihydrolipoamide <-> CoA + S-acetyldihydrolipoamide  (cytosol)
   Genes: KZZ20_RS02165 and KZZ20_RS02170 and KZZ20_RS02150

Cofactor biosynthesis: Thiamine (B1)
1. 1-deoxy-D-xylulose 5-phosphate:thiol sulfurtransferase (ThiG) (DXYTST), EC 2.8.1.10
   2-iminoacetate + 1-deoxy-D-xylulose 5-phosphate + a thiocarboxylated-[ThiS sulfur-carrier protein] <-> 2-[(2R,5Z)-2-carboxy-4-methylthiazol-5(2H)-ylidene]ethyl phosphate + a [ThiS sulfur-carrier protein] + 2 H2O  (cytosol)
   Genes: KZZ20_RS10580
2. ThiS adenylyltransferase sulfur carrier protein (THISAT), EC 2.7.7.73
   ATP + H+ + a [ThiS sulfur-carrier protein] <-> a carboxy-adenylated-[ThiS sulfur-carrier protein] + diphosphate  (cytosol)

IMP Biosynthesis
1. Phosphoribosylaminoimidazole carboxylase (AIRCr), EC 4.1.1.21
   5-amino-1-(5-phospho-D-ribosyl)imidazole-4-carboxylate + 2 H+ <-> CO2 + 5-amino-1-(5-phospho-beta-D-ribosyl)imidazole  (cytosol)
   Genes: purE

NAD/NADH phosphorylation and dephosphorylation
1. NADH kinase (NADHK), EC 2.7.1.86
   ATP + NADH -> ADP + NADPH + H+  (cytosol)
   Genes: KZZ20_RS04285

Pyruvate Met
1. Acylphosphatase (2) (ACYP_2), EC 3.6.1.7
   acetyl phosphate + H2O -> acetate + H+ + phosphate  (cytosol)
   Genes: KZZ20_RS07620

formaldehyde assimilation I (serine pathway)
1. Formaldehyde tetrahydrofolate ligase (spontaneous) (FALTHFL)
   formaldehyde + a tetrahydrofolate -> 5,10-methylenetetrahydrofolate mono-L-glutamate + H2O  (cytosol)

Sulfur metabolism
1. Adenosine 5'-phosphosulfate reductase; (APSR), EC 1.8.4.10
   adenosine 5'-phosphosulfate + a reduced thioredoxin -> AMP + an oxidized thioredoxin + 2 H+ + sulfite  (cytosol)
   Genes: KZZ20_RS05815
2. Methanethiol oxidase (MTOX), EC 1.8.3.4
   methanethiol + dioxygen + H2O -> formaldehyde + hydrogen sulfide + hydrogen peroxide  (cytosol)
   Genes: KZZ20_RS08080

Carbon fixation
1. Ribulose-bisphosphate carboxylase (RBCh), EC 1.13.11.-
   D-ribulose-1,5-bisphosphate + dioxygen -> 2-phosphoglycolate + 3-phospho-D-glycerate + 2 H+  (cytosol)
   Genes: KZZ20_RS10475 and KZZ20_RS10470

Murein Recycling
1. UDP-N-acetylmuramate:L-alanyl-gamma-D-glutamyl-meso-diaminopimelate ligase (UM3PL), EC 6.3.2.13
   ATP + meso-diaminopimelate + UDP-N-acetyl-alpha-D-muramoyl-L-alanyl-D-glutamate <-> ADP + H+ + phosphate + UDP-N-acetyl-alpha-D-muramoyl-L-alanyl-gamma-D-glutamyl-meso-2,6-diaminopimelate  (cytosol)
   Genes: KZZ20_RS08820
2. N-Acetyl-D-glucosamine(anhydrous)N-Acetylmuramyl beta -1,4-N-acetylglucosaminidase (AGMH), EC 5.1.3.20
   ADP-D-glycero-beta-D-manno-heptose <-> ADP-L-glycero-beta-D-manno-heptose  (cytosol)
   Genes: rfaD

Stilbene, coumarine and lignin biosynthesis
1. Beta-D-Glucosyl-2-coumarinate glucohydrolase (BDG2HCGHD), EC 3.2.1.21
   cis-coumarinic acid-beta-D-glucoside + H2O <-> alpha-D-glucopyranose + coumarinate  (cytosol)
   Genes: bglX

Selenoamino acid metabolism
1. O3-Acetyl-L-serine acetate-lyase (adding hydrogen sulfide), cytosol (ACSERL), EC 2.5.1.47
   O-acetyl-L-serine + hydrogen selenide <-> acetate + L-selenocysteine + H+  (cytosol)
   Genes: cysK

Sterol Metabolism
1. Squalene synthase (SQLS), EC 2.5.1.21
   2 (2E,6E)-farnesyl diphosphate + NADPH + H+ -> NADP+ + 2 diphosphate + squalene  (cytosol)
   Genes: hpnC

superpathway of ergosterol biosynthesis I
1. Squalene synthase (SQLSx), EC 2.5.1.21
   2 (2E,6E)-farnesyl diphosphate + NADH + H+ -> NAD+ + 2 diphosphate + squalene  (cytosol)
   Genes: hpnC

Other Amino Acid Metabolism
1. Amidase (AMID4), EC 3.5.1.4
   acetamide + H2O <-> acetate + ammonium  (cytosol)
   Genes: KZZ20_RS06855

NAD Metabolism
1. Nicotinate-mononucleotide adenylyltransferase (NADS2), EC 6.3.5.1
   ATP + nicotinate adenine dinucleotide + L-glutamine + H2O -> AMP + L-glutamate + NAD+ + diphosphate + H+  (cytosol)
   Genes: KZZ20_RS01890

Energy Metabolism
1. NAD-linked hydrogenase (NAD_H2), EC 1.12.1.2
   H2 + NAD+ -> NADH + H+  (cytosol)
   Genes: KZZ20_RS00050 and KZZ20_RS00055 and KZZ20_RS00060 and KZZ20_RS00070 Closed in the default model.
2. Hydrogenase (menaquinole, no proton translocation) (periplasm) (HYD4pp), EC 1.12.5.1
   menaquinol-8 -> menaquinone-9 + H2  (periplasm)
   Genes: (KZZ20_RS06650 and KZZ20_RS06655 and KZZ20_RS06660 and KZZ20_RS06665) or (KZZ20_RS03120 and KZZ20_RS03125) Closed in the default model.

Nucleotide Metabolism
1. CTP synthase  NH3 (CTPS1), EC 6.3.4.2
   ammonium + ATP + UTP -> ADP + CTP + 2 H+ + phosphate  (cytosol)
   Genes: KZZ20_RS02345

Steroid biosynthesis
1. Squalene mutase (cyclizing) (SQLC), EC 5.4.99.17
   squalene <-> hop-22(29)-ene  (cytosol)
   Genes: shc
2. Squalene mutase (cyclizing) (SQLC2), EC 4.2.1.129
   squalene + H2O <-> hopan-22-ol  (cytosol)
   Genes: shc

Styrene degradation
1. acrylamidase (AMID5), EC 3.5.1.4
   acrylamide + H2O <-> acrylate + ammonium  (cytosol)
   Genes: KZZ20_RS06855

Pyruvate metabolism/TCA Reactions
1. Phosphoenolpyruvate carboxylase (PEPC), EC 4.1.1.31
   hydrogencarbonate + phosphoenolpyruvate -> oxaloacetate + phosphate  (cytosol)
   Genes: ppc

Sesquiterpenoid and triterpenoid biosynthesis
1. Tetrahymanol synthase (TTHS), EC 4.2.1.123
   squalene + H2O <-> tetrahymanol  (cytosol)

Fructose and mannose metabolism
1. Mannose 1 phosphate guanylyltransferase (MAN1PT), EC 2.7.7.13
   GTP + alpha-D-mannose 1-phosphate + H+ <-> GDP-alpha-D-mannose + diphosphate  (cytosol)

TCA cycle
1. Pyruvate carboxylase (PC), EC 3.5.4.16
   GTP + H2O <-> 7,8-dihydroneopterin 3'-triphosphate + formate + H+  (cytosol)
   Genes: folE2
2. 2-oxoglutarate synthase (rev) (OOR3r), EC 1.2.7.3
   CoA + 2 an oxidized ferredoxin [iron-sulfur] cluster + 2-oxoglutarate -> CO2 + H+ + 2 a reduced ferredoxin [iron-sulfur] cluster + succinyl-CoA  (cytosol)
   Genes: KZZ20_RS09715

Folate biosynthesis
1. Dihydroneopterin aldolase (DHNPA), EC 4.1.2.25
   D-erythro-7,8-dihydroneopterin <-> 6-(hydroxymethyl)-7,8-dihydropterin + glycolaldehyde  (cytosol)
   Genes: KZZ20_RS01730

Transport, periplasmatic
1. L-methionine reversible transport via proton symport (periplasmic) (METt2rpp)
   H+ [periplasm] + L-methionine [periplasm] <-> 2 H+ [cytosol] + L-methionine [cytosol]
   Genes: KZZ20_RS07145 or KZZ20_RS01830
2. Diffusion to periplasm (CBL1tex)
   cobalamin [extracellular] <-> cobalamin [periplasm]

Butanoate metabolism
1. Butanol synthase (BTS), EC 1.1.1.-
   butan-1-ol + NAD+ <-> 1-butanal + NADH + H+  (cytosol)
   Genes: KZZ20_RS06990

1 2 Propanediol Catabolism
1. Alcohol dehydrogenase Propanal (ALCD3ir), EC 1.1.1.1
   NAD+ + propan-1-ol <-> 1-propanal + NADH + H+  (cytosol)
   Genes: KZZ20_RS06990

Peptidoglycan Metabolism
1. UDP N acetylmuramoyl L alanyl D glutamyl L lysyl D alanyl D alanine synthetase alpha glutamate (UGLDDS1), EC 6.3.2.10
   ATP + UDP-N-acetyl-alpha-D-muramoyl-L-alanyl-gamma-D-glutamyl-L-lysine + D-alanyl-D-alanine <-> ADP + UDP-N-acetyl-alpha-D-muramoyl-L-alanyl-gamma-D-glutamyl-L-lysyl-D-alanyl-D-alanine + H+ + phosphate  (cytosol)
   Genes: KZZ20_RS09175

Amino acid metabolism: Valine, Leucine and Isoleucine biosynthesis
1. D-erythro-3-methylmalate: NAD oxidoreductase (ERTHMMOR), EC 1.1.1.-
   (2R,3S)-3-methylmalate + NAD+ -> CO2 + NADH + 2-oxobutanoate  (cytosol)
   Genes: leuB

Peptidoglycan biosynthesis
1. di-trans,octa-cis-undecaprenyl diphosphatase (UDCPP), EC 3.6.1.27
   di-trans,octa-cis-undecaprenyl diphosphate + H2O <-> di-trans,octa-cis-undecaprenyl phosphate + H+ + phosphate  (cytosol)
   Genes: KZZ20_RS02845
2. Phospho-N-acetylmuramoyl-pentapeptide-transferase (meso-2,6-diaminopimelate) (PAPPT4), EC 2.7.8.13
   UDP-N-acetyl-alpha-D-muramoyl-L-alanyl-gamma-D-glutamyl-meso-2,6-diaminopimeloyl-D-alanyl-D-alanine + di-trans,octa-cis-undecaprenyl phosphate <-> undecaprenyldiphospho-N-acetylmuramoyl-L-alanyl-gamma-D-glutamyl-meso-2,6-diaminopimeloyl-D-alanyl-D-alanine + UMP  (cytosol)
   Genes: mraY

Valine, leucine and isoleucine biosynthesis
1. Ketol-acid reductoisomerase, (R)-2,3-Dihydroxy-3-methylbutanoate forming (KARI_23dhmb), EC 1.1.1.86
   NADPH + H+ + (S)-2-aceto-2-hydroxybutanoate -> NADP+ + (R)-2,3-dihydroxy-3-methylpentanoate  (cytosol)
   Genes: ilvC

Biosynthesis of steroids
1. Squalene synthase (SS), EC 1.3.1.96
   presqualene diphosphate + NADPH + H+ -> NADP+ + diphosphate + squalene  (cytosol)
   Genes: hpnC

Nicotinate and nicotinamide metabolism
1. NAPRTase (rev) (NAPRT), EC 6.3.4.21
   ATP + nicotinate + 5-phospho-alpha-D-ribose 1-diphosphate + H2O -> ADP + beta-nicotinate D-ribonucleotide + diphosphate + phosphate  (cytosol)
   Genes: KZZ20_RS02720

Glycine, serine and threonine metabolism;Lysine biosynthesis
1. Homoserine dehydrogenase (HSDH), EC 1.1.1.3
   L-aspartate 4-semialdehyde + NADH + H+ -> L-homoserine + NAD+  (cytosol)
   Genes: KZZ20_RS09050

Glutathione metabolism
1. Isocitrate dehyrogenase (ICHDx), EC 1.1.1.42
   NADP+ + D-threo-isocitrate <-> CO2 + NADPH + 2-oxoglutarate  (cytosol)
   Genes: KZZ20_RS02435

Calvin cycle/Pentose phosphate pathway
1. Phosphoribulokinase (PRUK), EC 2.7.1.19
   ATP + D-ribulose 5-phosphate -> ADP + D-ribulose-1,5-bisphosphate + H+  (cytosol)
   Genes: KZZ20_RS10460 or KZZ20_RS10030

Fatty Acid Metabolism
1. Fatty acyl ACP hydrolase (FA180ACPH), EC 3.1.2.14
   a stearoyl-[acp] + H2O -> a soluble [acyl-carrier protein] + H+ + stearate  (cytosol)

Propanoate metabolism
1. Propane monooxygenase (ubiquinone) (C3H8OXq8), EC 1.14.13.227
   propane + dioxygen + menaquinol-8 -> propan-2-ol + H2O + menaquinone-9  (periplasm)
   Genes: (KZZ20_RS01930 and KZZ20_RS01935 and KZZ20_RS01940) or (KZZ20_RS10800 and KZZ20_RS10805 and KZZ20_RS10810)

Methylglyoxal Metabolism
1. Lactoylglutathione lyase (LGTHL), EC 4.4.1.5
   (R)-S-lactoylglutathione <-> glutathione + methylglyoxal  (cytosol)
   Genes: KZZ20_RS10340
2. Hydroxyacylglutathione hydrolase (GLYOX), EC 3.1.2.6
   (R)-S-lactoylglutathione + H2O <-> (R)-lactate + glutathione + H+  (cytosol)
   Genes: KZZ20_RS03615

Valine, leucine and isoleucine degradation
1. 2-oxoisovalerate dehydrogenase (acylating; 3-methyl-2-oxobutanoate) (OIVD2), EC 1.2.1.25
   CoA + NAD+ + 3-methyl-2-oxobutanoate <-> CO2 + isobutanoyl-CoA + NADH  (cytosol)
   Genes: (KZZ20_RS08245 or KZZ20_RS07910) and KZZ20_RS02165 and KZZ20_RS02155

Porphyrin and chlorophyll metabolism
1. Heme A synthase (menaquinone) (HEMEAS_2), EC 1.17.99.9
   H2O [cytosol] + ferroheme o [cytosol] + 2 menaquinone-9 [periplasm] -> 2 menaquinol-8 [periplasm] + Heme A [cytosol]
   Genes: KZZ20_RS08870

Amino acid metabolism: Proline and Arginine metabolism
1. Agmatine deiminase (AGDI_1), EC 3.5.3.12
   agmatine + H2O -> ammonium + N-Carbamoylputrescine  (cytosol)
   Genes: KZZ20_RS02310
2. N-carbamoylputrescine amidase (CMPA_1), EC 3.5.1.53
   2 H+ + H2O + N-Carbamoylputrescine -> CO2 + ammonium + Putrescine  (cytosol)
   Genes: KZZ20_RS02315

Sulfite metabolism
1. Cyanide sulfurtransferase (CYANST), EC 2.8.1.1
   Hydrogen cyanide + Thiosulfate <-> 2 H+ + sulfite + Thiocyanate  (cytosol)
   Genes: KZZ20_RS05915 or KZZ20_RS09840

Glycerolipid metabolism
1. Dihydroxyacetone kinase (DHAK), EC 2.7.1.29
   ATP + dihydroxyacetone -> ADP + glycerone phosphate + H+  (cytosol)